modelKMX_Glucoseoxidase (edkerk/pcSecYeastSpecies): Reactions with no subsystem (part 56 of 106)
Organism: an organism or community that the file does not name
17130 reactions and 738 genes.

12520. r_KLMA_20643_subunit_degradation
   611 ATP + 611 H2O + KLMA 20643 subunit -> 611 H+ + 611 ADP + 611 phosphate + 31 L-glycine + 36 L-serine + 34 L-glutamate + 21 L-glutamine + 22 L-aspartate + 39 L-alanine + 29 L-asparagine + 13 L-arginine + 20 L-threonine + 6 L-cysteine + 4 L-tryptophan + 8 L-methionine + 46 L-leucine + 24 L-valine + 32 L-isoleucine + 40 L-lysine + 21 L-proline + 8 L-histidine + 20 L-phenylalanine + 17 L-tyrosine  (cytoplasm)

12521. KLMA_20644 signal peptide recognition
   KLMA 20644 peptide -> KLMA 20644 translocate 1  (cytoplasm)

12522. KLMA_20644 signal peptide recognition
   KLMA 20644 translocate 1 -> KLMA 20644 translocate 2  (cytoplasm)

12523. Biding of KLMA_20644-SRPC-SRC to the translocator SEC61C SRCPC and SRC dissociation
   2 H2O + 2 GTP + KLMA 20644 translocate 2 -> H+ + 2 phosphate + 2 GDP + KLMA 20644 translocate 3  (cytoplasm)

12524. Biding of KLMA_20644-SRPC-SRC to the translocator SEC61C alternative SRCPC and SRC dissociation
   2 H2O + 2 GTP + KLMA 20644 translocate 2 -> H+ + 2 phosphate + 2 GDP + KLMA 20644 translocate 3  (cytoplasm)

12525. KLMA_20657 signal peptide recognition
   KLMA 20657 peptide -> KLMA 20657 translocate 1  (cytoplasm)

12526. KLMA_20657 signal peptide recognition
   KLMA 20657 translocate 1 -> KLMA 20657 translocate 2  (cytoplasm)

12527. Biding of KLMA_20657-SRPC-SRC to the translocator SEC61C SRCPC and SRC dissociation
   2 H2O + 2 GTP + KLMA 20657 translocate 2 -> H+ + 2 phosphate + 2 GDP + KLMA 20657 translocate 3  (cytoplasm)

12528. Biding of KLMA_20657-SRPC-SRC to the translocator SEC61C alternative SRCPC and SRC dissociation
   2 H2O + 2 GTP + KLMA 20657 translocate 2 -> H+ + 2 phosphate + 2 GDP + KLMA 20657 translocate 3  (cytoplasm)

12529. KLMA_20665 folding into c
   KLMA 20665 peptide -> KLMA 20665 folding  (cytoplasm)

12530. KLMA_20665 Misfolding
   KLMA 20665 folding -> KLMA 20665 misfolding  (cytoplasm)

12531. KLMA_20665 Misfolding
   KLMA 20665 misfolding -> KLMA 20665 subunit  (cytoplasm)

12532. r_KLMA_20665_subunit_degradation
   681 ATP + 681 H2O + KLMA 20665 subunit -> 681 H+ + 681 ADP + 681 phosphate + 29 L-glycine + 46 L-serine + 36 L-glutamate + 13 L-glutamine + 37 L-aspartate + 21 L-alanine + 32 L-asparagine + 33 L-arginine + 25 L-threonine + 8 L-cysteine + 8 L-methionine + 59 L-leucine + 36 L-valine + 35 L-isoleucine + 32 L-lysine + 17 L-proline + 7 L-histidine + 22 L-phenylalanine + 29 L-tyrosine  (cytoplasm)

12533. KLMA_20672 folding into c
   KLMA 20672 peptide -> KLMA 20672 folding  (cytoplasm)

12534. KLMA_20672 Misfolding
   KLMA 20672 folding -> KLMA 20672 misfolding  (cytoplasm)

12535. KLMA_20672 Misfolding
   KLMA 20672 misfolding -> KLMA 20672 subunit  (cytoplasm)

12536. r_KLMA_20672_subunit_degradation
   653 ATP + 653 H2O + KLMA 20672 subunit -> 653 H+ + 653 ADP + 653 phosphate + 46 L-glycine + 31 L-serine + 30 L-glutamate + 21 L-glutamine + 25 L-aspartate + 40 L-alanine + 25 L-asparagine + 8 L-arginine + 30 L-threonine + 8 L-cysteine + 7 L-tryptophan + 9 L-methionine + 38 L-leucine + 48 L-valine + 32 L-isoleucine + 34 L-lysine + 23 L-proline + 8 L-histidine + 23 L-phenylalanine + 18 L-tyrosine  (cytoplasm)

12537. KLMA_20679 folding into c
   KLMA 20679 peptide -> KLMA 20679 folding  (cytoplasm)

12538. KLMA_20679 Misfolding
   KLMA 20679 folding -> KLMA 20679 misfolding  (cytoplasm)

12539. KLMA_20679 Misfolding
   KLMA 20679 misfolding -> KLMA 20679 subunit  (cytoplasm)

12540. r_KLMA_20679_subunit_degradation
   1093 ATP + 1093 H2O + KLMA 20679 subunit -> 1093 H+ + 1093 ADP + 1093 phosphate + 38 L-glycine + 91 L-serine + 65 L-glutamate + 22 L-glutamine + 83 L-aspartate + 43 L-alanine + 46 L-asparagine + 37 L-arginine + 55 L-threonine + 4 L-cysteine + 7 L-tryptophan + 17 L-methionine + 61 L-leucine + 44 L-valine + 56 L-isoleucine + 55 L-lysine + 51 L-proline + 22 L-histidine + 23 L-phenylalanine + 22 L-tyrosine  (cytoplasm)

12541. KLMA_20687 signal peptide recognition
   KLMA 20687 peptide -> KLMA 20687 translocate 1  (cytoplasm)

12542. KLMA_20687 signal peptide recognition
   KLMA 20687 translocate 1 -> KLMA 20687 translocate 2  (cytoplasm)

12543. Biding of KLMA_20687-SRPC-SRC to the translocator SEC61C SRCPC and SRC dissociation
   2 H2O + 2 GTP + KLMA 20687 translocate 2 -> H+ + 2 phosphate + 2 GDP + KLMA 20687 translocate 3  (cytoplasm)

12544. Biding of KLMA_20687-SRPC-SRC to the translocator SEC61C alternative SRCPC and SRC dissociation
   2 H2O + 2 GTP + KLMA 20687 translocate 2 -> H+ + 2 phosphate + 2 GDP + KLMA 20687 translocate 3  (cytoplasm)

12545. KLMA_20690_Post_translation_PSTB_sec_Sgt2_Get4_Get5_complex
   KLMA 20690 peptide -> KLMA 20690 translocate 1  (cytoplasm)

12546. KLMA_20690_Post_translation_PSTB_sec_Get3_complex
   ATP + H2O + KLMA 20690 translocate 1 -> H+ + ADP + phosphate + KLMA 20690 translocate 2  (cytoplasm)

12547. KLMA_20691 signal peptide recognition
   KLMA 20691 peptide -> KLMA 20691 translocate 1  (cytoplasm)

12548. KLMA_20691 signal peptide recognition
   KLMA 20691 translocate 1 -> KLMA 20691 translocate 2  (cytoplasm)

12549. Biding of KLMA_20691-SRPC-SRC to the translocator SEC61C SRCPC and SRC dissociation
   2 H2O + 2 GTP + KLMA 20691 translocate 2 -> H+ + 2 phosphate + 2 GDP + KLMA 20691 translocate 3  (cytoplasm)

12550. Biding of KLMA_20691-SRPC-SRC to the translocator SEC61C alternative SRCPC and SRC dissociation
   2 H2O + 2 GTP + KLMA 20691 translocate 2 -> H+ + 2 phosphate + 2 GDP + KLMA 20691 translocate 3  (cytoplasm)

12551. KLMA_20722_Post_translation_PSTA_sec_RAC_complex
   KLMA 20722 peptide -> KLMA 20722 translocate 1  (cytoplasm)

12552. KLMA_20722_Post_translation_PSTA_sec_Ssa1_Ydj1_Snl1_complex
   ATP + H2O + KLMA 20722 translocate 1 -> H+ + ADP + phosphate + KLMA 20722 translocate 2  (cytoplasm)

12553. KLMA_20722_Post_translation_PSTA_sec_SEC61SEC63C_complex
   KLMA 20722 translocate 2 -> KLMA 20722 translocate 3  (cytoplasm)

12554. KLMA_20731 signal peptide recognition
   KLMA 20731 peptide -> KLMA 20731 translocate 1  (cytoplasm)

12555. KLMA_20731 signal peptide recognition
   KLMA 20731 translocate 1 -> KLMA 20731 translocate 2  (cytoplasm)

12556. Biding of KLMA_20731-SRPC-SRC to the translocator SEC61C SRCPC and SRC dissociation
   2 H2O + 2 GTP + KLMA 20731 translocate 2 -> H+ + 2 phosphate + 2 GDP + KLMA 20731 translocate 3  (cytoplasm)

12557. Biding of KLMA_20731-SRPC-SRC to the translocator SEC61C alternative SRCPC and SRC dissociation
   2 H2O + 2 GTP + KLMA 20731 translocate 2 -> H+ + 2 phosphate + 2 GDP + KLMA 20731 translocate 3  (cytoplasm)

12558. KLMA_20734 folding into c
   KLMA 20734 peptide -> KLMA 20734 folding  (cytoplasm)

12559. KLMA_20734 Misfolding
   KLMA 20734 folding -> KLMA 20734 misfolding  (cytoplasm)

12560. KLMA_20734 Misfolding
   KLMA 20734 misfolding -> KLMA 20734 subunit  (cytoplasm)

12561. r_KLMA_20734_subunit_degradation
   1344 ATP + 1344 H2O + KLMA 20734 subunit -> 1344 H+ + 1344 ADP + 1344 phosphate + 55 L-glycine + 97 L-serine + 63 L-glutamate + 40 L-glutamine + 65 L-aspartate + 45 L-alanine + 72 L-asparagine + 29 L-arginine + 55 L-threonine + 6 L-cysteine + 6 L-tryptophan + 14 L-methionine + 120 L-leucine + 58 L-valine + 71 L-isoleucine + 83 L-lysine + 35 L-proline + 19 L-histidine + 56 L-phenylalanine + 46 L-tyrosine  (cytoplasm)

12562. KLMA_20751_Post_translation_PSTA_sec_RAC_complex
   KLMA 20751 peptide -> KLMA 20751 translocate 1  (cytoplasm)

12563. KLMA_20751_Post_translation_PSTA_sec_Ssa1_Ydj1_Snl1_complex
   ATP + H2O + KLMA 20751 translocate 1 -> H+ + ADP + phosphate + KLMA 20751 translocate 2  (cytoplasm)

12564. KLMA_20751_Post_translation_PSTA_sec_SEC61SEC63C_complex
   KLMA 20751 translocate 2 -> KLMA 20751 translocate 3  (cytoplasm)

12565. KLMA_20752 folding into c
   KLMA 20752 peptide -> KLMA 20752 folding  (cytoplasm)

12566. KLMA_20752 Misfolding
   KLMA 20752 folding -> KLMA 20752 misfolding  (cytoplasm)

12567. KLMA_20752 Misfolding
   KLMA 20752 misfolding -> KLMA 20752 subunit  (cytoplasm)

12568. r_KLMA_20752_subunit_degradation
   416 ATP + 416 H2O + KLMA 20752 subunit -> 416 H+ + 416 ADP + 416 phosphate + 18 L-glycine + 22 L-serine + 21 L-glutamate + 10 L-glutamine + 22 L-aspartate + 21 L-alanine + 14 L-asparagine + 24 L-arginine + 17 L-threonine + 16 L-cysteine + 3 L-tryptophan + 9 L-methionine + 31 L-leucine + 29 L-valine + 16 L-isoleucine + 19 L-lysine + 9 L-proline + 6 L-histidine + 4 L-phenylalanine + 10 L-tyrosine  (cytoplasm)

12569. KLMA_20753 folding into c
   KLMA 20753 peptide -> KLMA 20753 folding  (cytoplasm)

12570. KLMA_20753 Misfolding
   KLMA 20753 folding -> KLMA 20753 misfolding  (cytoplasm)

12571. KLMA_20753 Misfolding
   KLMA 20753 misfolding -> KLMA 20753 subunit  (cytoplasm)

12572. r_KLMA_20753_subunit_degradation
   341 ATP + 341 H2O + KLMA 20753 subunit -> 341 H+ + 341 ADP + 341 phosphate + 18 L-glycine + 18 L-serine + 17 L-glutamate + 11 L-glutamine + 15 L-aspartate + 12 L-alanine + 13 L-asparagine + 8 L-arginine + 14 L-threonine + 5 L-cysteine + 2 L-tryptophan + 5 L-methionine + 27 L-leucine + 15 L-valine + 18 L-isoleucine + 20 L-lysine + 21 L-proline + 5 L-histidine + 14 L-phenylalanine + 6 L-tyrosine  (cytoplasm)

12573. KLMA_20766 signal peptide recognition
   KLMA 20766 peptide -> KLMA 20766 translocate 1  (cytoplasm)

12574. KLMA_20766 signal peptide recognition
   KLMA 20766 translocate 1 -> KLMA 20766 translocate 2  (cytoplasm)

12575. Biding of KLMA_20766-SRPC-SRC to the translocator SEC61C SRCPC and SRC dissociation
   2 H2O + 2 GTP + KLMA 20766 translocate 2 -> H+ + 2 phosphate + 2 GDP + KLMA 20766 translocate 3  (cytoplasm)

12576. Biding of KLMA_20766-SRPC-SRC to the translocator SEC61C alternative SRCPC and SRC dissociation
   2 H2O + 2 GTP + KLMA 20766 translocate 2 -> H+ + 2 phosphate + 2 GDP + KLMA 20766 translocate 3  (cytoplasm)

12577. KLMA_20768 folding into c
   KLMA 20768 peptide -> KLMA 20768 folding  (cytoplasm)

12578. KLMA_20768 Misfolding
   KLMA 20768 folding -> KLMA 20768 misfolding  (cytoplasm)

12579. KLMA_20768 Misfolding
   KLMA 20768 misfolding -> KLMA 20768 subunit  (cytoplasm)

12580. r_KLMA_20768_subunit_degradation
   201 ATP + 201 H2O + KLMA 20768 subunit -> 201 H+ + 201 ADP + 201 phosphate + 15 L-glycine + 9 L-serine + 12 L-glutamate + 5 L-glutamine + 9 L-aspartate + 8 L-alanine + 4 L-asparagine + 6 L-arginine + 6 L-threonine + 5 L-cysteine + L-tryptophan + 5 L-methionine + 12 L-leucine + 15 L-valine + 12 L-isoleucine + 15 L-lysine + L-proline + 5 L-histidine + 4 L-phenylalanine + 7 L-tyrosine  (cytoplasm)

12581. KLMA_20779 signal peptide recognition
   KLMA 20779 peptide -> KLMA 20779 translocate 1  (cytoplasm)

12582. KLMA_20779 signal peptide recognition
   KLMA 20779 translocate 1 -> KLMA 20779 translocate 2  (cytoplasm)

12583. Biding of KLMA_20779-SRPC-SRC to the translocator SEC61C SRCPC and SRC dissociation
   2 H2O + 2 GTP + KLMA 20779 translocate 2 -> H+ + 2 phosphate + 2 GDP + KLMA 20779 translocate 3  (cytoplasm)

12584. Biding of KLMA_20779-SRPC-SRC to the translocator SEC61C alternative SRCPC and SRC dissociation
   2 H2O + 2 GTP + KLMA 20779 translocate 2 -> H+ + 2 phosphate + 2 GDP + KLMA 20779 translocate 3  (cytoplasm)

12585. KLMA_20781 folding into c
   KLMA 20781 peptide -> KLMA 20781 folding  (cytoplasm)

12586. KLMA_20781 Misfolding
   KLMA 20781 folding -> KLMA 20781 misfolding  (cytoplasm)

12587. KLMA_20781 Misfolding
   KLMA 20781 misfolding -> KLMA 20781 subunit  (cytoplasm)

12588. r_KLMA_20781_subunit_degradation
   904 ATP + 904 H2O + KLMA 20781 subunit -> 904 H+ + 904 ADP + 904 phosphate + 65 L-glycine + 40 L-serine + 45 L-glutamate + 26 L-glutamine + 46 L-aspartate + 38 L-alanine + 26 L-asparagine + 29 L-arginine + 42 L-threonine + 9 L-cysteine + 13 L-tryptophan + 14 L-methionine + 62 L-leucine + 48 L-valine + 31 L-isoleucine + 47 L-lysine + 34 L-proline + 21 L-histidine + 35 L-phenylalanine + 26 L-tyrosine  (cytoplasm)

12589. KLMA_20795 signal peptide recognition
   KLMA 20795 peptide -> KLMA 20795 translocate 1  (cytoplasm)

12590. KLMA_20795 signal peptide recognition
   KLMA 20795 translocate 1 -> KLMA 20795 translocate 2  (cytoplasm)

12591. Biding of KLMA_20795-SRPC-SRC to the translocator SEC61C SRCPC and SRC dissociation
   2 H2O + 2 GTP + KLMA 20795 translocate 2 -> H+ + 2 phosphate + 2 GDP + KLMA 20795 translocate 3  (cytoplasm)

12592. Biding of KLMA_20795-SRPC-SRC to the translocator SEC61C alternative SRCPC and SRC dissociation
   2 H2O + 2 GTP + KLMA 20795 translocate 2 -> H+ + 2 phosphate + 2 GDP + KLMA 20795 translocate 3  (cytoplasm)

12593. KLMA_20796 folding into c
   KLMA 20796 peptide -> KLMA 20796 folding  (cytoplasm)

12594. KLMA_20796 Misfolding
   KLMA 20796 folding -> KLMA 20796 misfolding  (cytoplasm)

12595. KLMA_20796 Misfolding
   KLMA 20796 misfolding -> KLMA 20796 subunit  (cytoplasm)

12596. r_KLMA_20796_subunit_degradation
   413 ATP + 413 H2O + KLMA 20796 subunit -> 413 H+ + 413 ADP + 413 phosphate + 15 L-glycine + 28 L-serine + 19 L-glutamate + 11 L-glutamine + 15 L-aspartate + 17 L-alanine + 36 L-asparagine + 10 L-arginine + 12 L-threonine + 7 L-cysteine + 4 L-tryptophan + 7 L-methionine + 36 L-leucine + 16 L-valine + 20 L-isoleucine + 24 L-lysine + 9 L-proline + 9 L-histidine + 15 L-phenylalanine + 9 L-tyrosine  (cytoplasm)

12597. KLMA_20798 signal peptide recognition
   KLMA 20798 peptide -> KLMA 20798 translocate 1  (cytoplasm)

12598. KLMA_20798 signal peptide recognition
   KLMA 20798 translocate 1 -> KLMA 20798 translocate 2  (cytoplasm)

12599. Biding of KLMA_20798-SRPC-SRC to the translocator SEC61C SRCPC and SRC dissociation
   2 H2O + 2 GTP + KLMA 20798 translocate 2 -> H+ + 2 phosphate + 2 GDP + KLMA 20798 translocate 3  (cytoplasm)

12600. Biding of KLMA_20798-SRPC-SRC to the translocator SEC61C alternative SRCPC and SRC dissociation
   2 H2O + 2 GTP + KLMA 20798 translocate 2 -> H+ + 2 phosphate + 2 GDP + KLMA 20798 translocate 3  (cytoplasm)

12601. KLMA_20811_Post_translation_PSTA_sec_RAC_complex
   KLMA 20811 peptide -> KLMA 20811 translocate 1  (cytoplasm)

12602. KLMA_20811_Post_translation_PSTA_sec_Ssa1_Ydj1_Snl1_complex
   ATP + H2O + KLMA 20811 translocate 1 -> H+ + ADP + phosphate + KLMA 20811 translocate 2  (cytoplasm)

12603. KLMA_20811_Post_translation_PSTA_sec_SEC61SEC63C_complex
   KLMA 20811 translocate 2 -> KLMA 20811 translocate 3  (cytoplasm)

12604. KLMA_20826 signal peptide recognition
   KLMA 20826 peptide -> KLMA 20826 translocate 1  (cytoplasm)

12605. KLMA_20826 signal peptide recognition
   KLMA 20826 translocate 1 -> KLMA 20826 translocate 2  (cytoplasm)

12606. Biding of KLMA_20826-SRPC-SRC to the translocator SEC61C SRCPC and SRC dissociation
   2 H2O + 2 GTP + KLMA 20826 translocate 2 -> H+ + 2 phosphate + 2 GDP + KLMA 20826 translocate 3  (cytoplasm)

12607. Biding of KLMA_20826-SRPC-SRC to the translocator SEC61C alternative SRCPC and SRC dissociation
   2 H2O + 2 GTP + KLMA 20826 translocate 2 -> H+ + 2 phosphate + 2 GDP + KLMA 20826 translocate 3  (cytoplasm)

12608. KLMA_20827 folding into c
   KLMA 20827 peptide -> KLMA 20827 folding  (cytoplasm)

12609. KLMA_20827 Misfolding
   KLMA 20827 folding -> KLMA 20827 misfolding  (cytoplasm)

12610. KLMA_20827 Misfolding
   KLMA 20827 misfolding -> KLMA 20827 subunit  (cytoplasm)

12611. r_KLMA_20827_subunit_degradation
   724 ATP + 724 H2O + KLMA 20827 subunit -> 724 H+ + 724 ADP + 724 phosphate + 45 L-glycine + 39 L-serine + 42 L-glutamate + 12 L-glutamine + 27 L-aspartate + 30 L-alanine + 27 L-asparagine + 18 L-arginine + 37 L-threonine + 13 L-cysteine + 10 L-tryptophan + 17 L-methionine + 50 L-leucine + 39 L-valine + 27 L-isoleucine + 37 L-lysine + 34 L-proline + 9 L-histidine + 26 L-phenylalanine + 19 L-tyrosine  (cytoplasm)

12612. KLMA_20829 signal peptide recognition
   KLMA 20829 peptide -> KLMA 20829 translocate 1  (cytoplasm)

12613. KLMA_20829 signal peptide recognition
   KLMA 20829 translocate 1 -> KLMA 20829 translocate 2  (cytoplasm)

12614. Biding of KLMA_20829-SRPC-SRC to the translocator SEC61C SRCPC and SRC dissociation
   2 H2O + 2 GTP + KLMA 20829 translocate 2 -> H+ + 2 phosphate + 2 GDP + KLMA 20829 translocate 3  (cytoplasm)

12615. Biding of KLMA_20829-SRPC-SRC to the translocator SEC61C alternative SRCPC and SRC dissociation
   2 H2O + 2 GTP + KLMA 20829 translocate 2 -> H+ + 2 phosphate + 2 GDP + KLMA 20829 translocate 3  (cytoplasm)

12616. KLMA_20830_Post_translation_PSTA_sec_RAC_complex
   KLMA 20830 peptide -> KLMA 20830 translocate 1  (cytoplasm)

12617. KLMA_20830_Post_translation_PSTA_sec_Ssa1_Ydj1_Snl1_complex
   ATP + H2O + KLMA 20830 translocate 1 -> H+ + ADP + phosphate + KLMA 20830 translocate 2  (cytoplasm)

12618. KLMA_20830_Post_translation_PSTA_sec_SEC61SEC63C_complex
   KLMA 20830 translocate 2 -> KLMA 20830 translocate 3  (cytoplasm)

12619. KLMA_20831 folding into c
   KLMA 20831 peptide -> KLMA 20831 folding  (cytoplasm)

12620. KLMA_20831 Misfolding
   KLMA 20831 folding -> KLMA 20831 misfolding  (cytoplasm)

12621. KLMA_20831 Misfolding
   KLMA 20831 misfolding -> KLMA 20831 subunit  (cytoplasm)

12622. r_KLMA_20831_subunit_degradation
   634 ATP + 634 H2O + KLMA 20831 subunit -> 634 H+ + 634 ADP + 634 phosphate + 34 L-glycine + 28 L-serine + 25 L-glutamate + 16 L-glutamine + 27 L-aspartate + 36 L-alanine + 25 L-asparagine + 14 L-arginine + 24 L-threonine + 12 L-cysteine + 5 L-tryptophan + 21 L-methionine + 48 L-leucine + 27 L-valine + 41 L-isoleucine + 32 L-lysine + 21 L-proline + 14 L-histidine + 22 L-phenylalanine + 17 L-tyrosine  (cytoplasm)

12623. KLMA_20832 folding into c
   KLMA 20832 peptide -> KLMA 20832 folding  (cytoplasm)

12624. KLMA_20832 Misfolding
   KLMA 20832 folding -> KLMA 20832 misfolding  (cytoplasm)

12625. KLMA_20832 Misfolding
   KLMA 20832 misfolding -> KLMA 20832 subunit  (cytoplasm)

12626. r_KLMA_20832_subunit_degradation
   296 ATP + 296 H2O + KLMA 20832 subunit -> 296 H+ + 296 ADP + 296 phosphate + 18 L-glycine + 12 L-serine + 14 L-glutamate + 5 L-glutamine + 16 L-aspartate + 8 L-alanine + 8 L-asparagine + 7 L-arginine + 23 L-threonine + 4 L-cysteine + 2 L-tryptophan + 6 L-methionine + 26 L-leucine + 15 L-valine + 17 L-isoleucine + 16 L-lysine + 11 L-proline + 6 L-histidine + 11 L-phenylalanine + 4 L-tyrosine  (cytoplasm)

12627. KLMA_20833 signal peptide recognition
   KLMA 20833 peptide -> KLMA 20833 translocate 1  (cytoplasm)

12628. KLMA_20833 signal peptide recognition
   KLMA 20833 translocate 1 -> KLMA 20833 translocate 2  (cytoplasm)

12629. Biding of KLMA_20833-SRPC-SRC to the translocator SEC61C SRCPC and SRC dissociation
   2 H2O + 2 GTP + KLMA 20833 translocate 2 -> H+ + 2 phosphate + 2 GDP + KLMA 20833 translocate 3  (cytoplasm)

12630. Biding of KLMA_20833-SRPC-SRC to the translocator SEC61C alternative SRCPC and SRC dissociation
   2 H2O + 2 GTP + KLMA 20833 translocate 2 -> H+ + 2 phosphate + 2 GDP + KLMA 20833 translocate 3  (cytoplasm)

12631. KLMA_20834 folding into c
   KLMA 20834 peptide -> KLMA 20834 folding  (cytoplasm)

12632. KLMA_20834 Misfolding
   KLMA 20834 folding -> KLMA 20834 misfolding  (cytoplasm)

12633. KLMA_20834 Misfolding
   KLMA 20834 misfolding -> KLMA 20834 subunit  (cytoplasm)

12634. r_KLMA_20834_subunit_degradation
   718 ATP + 718 H2O + KLMA 20834 subunit -> 718 H+ + 718 ADP + 718 phosphate + 39 L-glycine + 40 L-serine + 35 L-glutamate + 17 L-glutamine + 36 L-aspartate + 34 L-alanine + 19 L-asparagine + 12 L-arginine + 33 L-threonine + 7 L-cysteine + 4 L-tryptophan + 13 L-methionine + 53 L-leucine + 28 L-valine + 46 L-isoleucine + 38 L-lysine + 45 L-proline + 10 L-histidine + 24 L-phenylalanine + 21 L-tyrosine  (cytoplasm)

12635. KLMA_30001 signal peptide recognition
   KLMA 30001 peptide -> KLMA 30001 translocate 1  (cytoplasm)

12636. KLMA_30001 signal peptide recognition
   KLMA 30001 translocate 1 -> KLMA 30001 translocate 2  (cytoplasm)

12637. Biding of KLMA_30001-SRPC-SRC to the translocator SEC61C SRCPC and SRC dissociation
   2 H2O + 2 GTP + KLMA 30001 translocate 2 -> H+ + 2 phosphate + 2 GDP + KLMA 30001 translocate 3  (cytoplasm)

12638. Biding of KLMA_30001-SRPC-SRC to the translocator SEC61C alternative SRCPC and SRC dissociation
   2 H2O + 2 GTP + KLMA 30001 translocate 2 -> H+ + 2 phosphate + 2 GDP + KLMA 30001 translocate 3  (cytoplasm)

12639. KLMA_30009 folding into c
   KLMA 30009 peptide -> KLMA 30009 folding  (cytoplasm)

12640. KLMA_30009 Misfolding
   KLMA 30009 folding -> KLMA 30009 misfolding  (cytoplasm)

12641. KLMA_30009 Misfolding
   KLMA 30009 misfolding -> KLMA 30009 subunit  (cytoplasm)

12642. r_KLMA_30009_subunit_degradation
   1332 ATP + 1332 H2O + KLMA 30009 subunit -> 1332 H+ + 1332 ADP + 1332 phosphate + 68 L-glycine + 62 L-serine + 82 L-glutamate + 28 L-glutamine + 75 L-aspartate + 49 L-alanine + 58 L-asparagine + 34 L-arginine + 49 L-threonine + 7 L-cysteine + 19 L-tryptophan + 10 L-methionine + 75 L-leucine + 74 L-valine + 54 L-isoleucine + 82 L-lysine + 51 L-proline + 37 L-histidine + 58 L-phenylalanine + 54 L-tyrosine  (cytoplasm)

12643. KLMA_30010_Post_translation_PSTA_sec_RAC_complex
   KLMA 30010 peptide -> KLMA 30010 translocate 1  (cytoplasm)

12644. KLMA_30010_Post_translation_PSTA_sec_Ssa1_Ydj1_Snl1_complex
   ATP + H2O + KLMA 30010 translocate 1 -> H+ + ADP + phosphate + KLMA 30010 translocate 2  (cytoplasm)

12645. KLMA_30010_Post_translation_PSTA_sec_SEC61SEC63C_complex
   KLMA 30010 translocate 2 -> KLMA 30010 translocate 3  (cytoplasm)

12646. KLMA_30011 folding into c
   KLMA 30011 peptide -> KLMA 30011 folding  (cytoplasm)

12647. KLMA_30011 Misfolding
   KLMA 30011 folding -> KLMA 30011 misfolding  (cytoplasm)

12648. KLMA_30011 Misfolding
   KLMA 30011 misfolding -> KLMA 30011 subunit  (cytoplasm)

12649. r_KLMA_30011_subunit_degradation
   1098 ATP + 1098 H2O + KLMA 30011 subunit -> 1098 H+ + 1098 ADP + 1098 phosphate + 73 L-glycine + 60 L-serine + 66 L-glutamate + 20 L-glutamine + 54 L-aspartate + 55 L-alanine + 48 L-asparagine + 31 L-arginine + 41 L-threonine + 5 L-cysteine + 11 L-tryptophan + 12 L-methionine + 72 L-leucine + 69 L-valine + 45 L-isoleucine + 68 L-lysine + 32 L-proline + 13 L-histidine + 41 L-phenylalanine + 30 L-tyrosine  (cytoplasm)

12650. KLMA_30016 folding into c
   KLMA 30016 peptide -> KLMA 30016 folding  (cytoplasm)

12651. KLMA_30016 Misfolding
   KLMA 30016 folding -> KLMA 30016 misfolding  (cytoplasm)

12652. KLMA_30016 Misfolding
   KLMA 30016 misfolding -> KLMA 30016 subunit  (cytoplasm)

12653. r_KLMA_30016_subunit_degradation
   401 ATP + 401 H2O + KLMA 30016 subunit -> 401 H+ + 401 ADP + 401 phosphate + 19 L-glycine + 19 L-serine + 19 L-glutamate + 10 L-glutamine + 20 L-aspartate + 22 L-alanine + 19 L-asparagine + 10 L-arginine + 23 L-threonine + L-cysteine + 6 L-tryptophan + 3 L-methionine + 28 L-leucine + 18 L-valine + 25 L-isoleucine + 26 L-lysine + 19 L-proline + 5 L-histidine + 9 L-phenylalanine + 9 L-tyrosine  (cytoplasm)

12654. KLMA_30017_Post_translation_PSTA_sec_RAC_complex
   KLMA 30017 peptide -> KLMA 30017 translocate 1  (cytoplasm)

12655. KLMA_30017_Post_translation_PSTA_sec_Ssa1_Ydj1_Snl1_complex
   ATP + H2O + KLMA 30017 translocate 1 -> H+ + ADP + phosphate + KLMA 30017 translocate 2  (cytoplasm)

12656. KLMA_30017_Post_translation_PSTA_sec_SEC61SEC63C_complex
   KLMA 30017 translocate 2 -> KLMA 30017 translocate 3  (cytoplasm)

12657. KLMA_30018 folding into c
   KLMA 30018 peptide -> KLMA 30018 folding  (cytoplasm)

12658. KLMA_30018 Misfolding
   KLMA 30018 folding -> KLMA 30018 misfolding  (cytoplasm)

12659. KLMA_30018 Misfolding
   KLMA 30018 misfolding -> KLMA 30018 subunit  (cytoplasm)

12660. r_KLMA_30018_subunit_degradation
   443 ATP + 443 H2O + KLMA 30018 subunit -> 443 H+ + 443 ADP + 443 phosphate + 17 L-glycine + 18 L-serine + 24 L-glutamate + 13 L-glutamine + 22 L-aspartate + 28 L-alanine + 19 L-asparagine + 9 L-arginine + 24 L-threonine + 2 L-cysteine + 3 L-tryptophan + 3 L-methionine + 33 L-leucine + 28 L-valine + 19 L-isoleucine + 30 L-lysine + 11 L-proline + 8 L-histidine + 18 L-phenylalanine + 13 L-tyrosine  (cytoplasm)

12661. KLMA_30019 signal peptide recognition
   KLMA 30019 peptide -> KLMA 30019 translocate 1  (cytoplasm)

12662. KLMA_30019 signal peptide recognition
   KLMA 30019 translocate 1 -> KLMA 30019 translocate 2  (cytoplasm)

12663. Biding of KLMA_30019-SRPC-SRC to the translocator SEC61C SRCPC and SRC dissociation
   2 H2O + 2 GTP + KLMA 30019 translocate 2 -> H+ + 2 phosphate + 2 GDP + KLMA 30019 translocate 3  (cytoplasm)

12664. Biding of KLMA_30019-SRPC-SRC to the translocator SEC61C alternative SRCPC and SRC dissociation
   2 H2O + 2 GTP + KLMA 30019 translocate 2 -> H+ + 2 phosphate + 2 GDP + KLMA 30019 translocate 3  (cytoplasm)

12665. KLMA_30024 folding into c
   KLMA 30024 peptide -> KLMA 30024 folding  (cytoplasm)

12666. KLMA_30024 Misfolding
   KLMA 30024 folding -> KLMA 30024 misfolding  (cytoplasm)

12667. KLMA_30024 Misfolding
   KLMA 30024 misfolding -> KLMA 30024 subunit  (cytoplasm)

12668. r_KLMA_30024_subunit_degradation
   513 ATP + 513 H2O + KLMA 30024 subunit -> 513 H+ + 513 ADP + 513 phosphate + 22 L-glycine + 24 L-serine + 27 L-glutamate + 18 L-glutamine + 20 L-aspartate + 33 L-alanine + 16 L-asparagine + 4 L-arginine + 21 L-threonine + 3 L-cysteine + 4 L-tryptophan + 13 L-methionine + 39 L-leucine + 31 L-valine + 25 L-isoleucine + 36 L-lysine + 20 L-proline + 13 L-histidine + 12 L-phenylalanine + 15 L-tyrosine  (cytoplasm)

12669. KLMA_30028 signal peptide recognition
   KLMA 30028 peptide -> KLMA 30028 translocate 1  (cytoplasm)

12670. KLMA_30028 signal peptide recognition
   KLMA 30028 translocate 1 -> KLMA 30028 translocate 2  (cytoplasm)

12671. Biding of KLMA_30028-SRPC-SRC to the translocator SEC61C SRCPC and SRC dissociation
   2 H2O + 2 GTP + KLMA 30028 translocate 2 -> H+ + 2 phosphate + 2 GDP + KLMA 30028 translocate 3  (cytoplasm)

12672. Biding of KLMA_30028-SRPC-SRC to the translocator SEC61C alternative SRCPC and SRC dissociation
   2 H2O + 2 GTP + KLMA 30028 translocate 2 -> H+ + 2 phosphate + 2 GDP + KLMA 30028 translocate 3  (cytoplasm)

12673. KLMA_30029 folding into c
   KLMA 30029 peptide -> KLMA 30029 folding  (cytoplasm)

12674. KLMA_30029 Misfolding
   KLMA 30029 folding -> KLMA 30029 misfolding  (cytoplasm)

12675. KLMA_30029 Misfolding
   KLMA 30029 misfolding -> KLMA 30029 subunit  (cytoplasm)

12676. r_KLMA_30029_subunit_degradation
   639 ATP + 639 H2O + KLMA 30029 subunit -> 639 H+ + 639 ADP + 639 phosphate + 38 L-glycine + 35 L-serine + 38 L-glutamate + 20 L-glutamine + 25 L-aspartate + 37 L-alanine + 18 L-asparagine + 24 L-arginine + 26 L-threonine + 6 L-cysteine + 3 L-tryptophan + 9 L-methionine + 45 L-leucine + 49 L-valine + 30 L-isoleucine + 30 L-lysine + 16 L-proline + 11 L-histidine + 17 L-phenylalanine + 16 L-tyrosine  (cytoplasm)

12677. KLMA_30031 signal peptide recognition
   KLMA 30031 peptide -> KLMA 30031 translocate 1  (cytoplasm)

12678. KLMA_30031 signal peptide recognition
   KLMA 30031 translocate 1 -> KLMA 30031 translocate 2  (cytoplasm)

12679. Biding of KLMA_30031-SRPC-SRC to the translocator SEC61C SRCPC and SRC dissociation
   2 H2O + 2 GTP + KLMA 30031 translocate 2 -> H+ + 2 phosphate + 2 GDP + KLMA 30031 translocate 3  (cytoplasm)

12680. Biding of KLMA_30031-SRPC-SRC to the translocator SEC61C alternative SRCPC and SRC dissociation
   2 H2O + 2 GTP + KLMA 30031 translocate 2 -> H+ + 2 phosphate + 2 GDP + KLMA 30031 translocate 3  (cytoplasm)

12681. KLMA_30034 signal peptide recognition
   KLMA 30034 peptide -> KLMA 30034 translocate 1  (cytoplasm)

12682. KLMA_30034 signal peptide recognition
   KLMA 30034 translocate 1 -> KLMA 30034 translocate 2  (cytoplasm)

12683. Biding of KLMA_30034-SRPC-SRC to the translocator SEC61C SRCPC and SRC dissociation
   2 H2O + 2 GTP + KLMA 30034 translocate 2 -> H+ + 2 phosphate + 2 GDP + KLMA 30034 translocate 3  (cytoplasm)

12684. Biding of KLMA_30034-SRPC-SRC to the translocator SEC61C alternative SRCPC and SRC dissociation
   2 H2O + 2 GTP + KLMA 30034 translocate 2 -> H+ + 2 phosphate + 2 GDP + KLMA 30034 translocate 3  (cytoplasm)

12685. KLMA_30035 signal peptide recognition
   KLMA 30035 peptide -> KLMA 30035 translocate 1  (cytoplasm)

12686. KLMA_30035 signal peptide recognition
   KLMA 30035 translocate 1 -> KLMA 30035 translocate 2  (cytoplasm)

12687. Biding of KLMA_30035-SRPC-SRC to the translocator SEC61C SRCPC and SRC dissociation
   2 H2O + 2 GTP + KLMA 30035 translocate 2 -> H+ + 2 phosphate + 2 GDP + KLMA 30035 translocate 3  (cytoplasm)

12688. Biding of KLMA_30035-SRPC-SRC to the translocator SEC61C alternative SRCPC and SRC dissociation
   2 H2O + 2 GTP + KLMA 30035 translocate 2 -> H+ + 2 phosphate + 2 GDP + KLMA 30035 translocate 3  (cytoplasm)

12689. KLMA_30042 folding into c
   KLMA 30042 peptide -> KLMA 30042 folding  (cytoplasm)

12690. KLMA_30042 Misfolding
   KLMA 30042 folding -> KLMA 30042 misfolding  (cytoplasm)

12691. KLMA_30042 Misfolding
   KLMA 30042 misfolding -> KLMA 30042 subunit  (cytoplasm)

12692. r_KLMA_30042_subunit_degradation
   252 ATP + 252 H2O + KLMA 30042 subunit -> 252 H+ + 252 ADP + 252 phosphate + 18 L-glycine + 7 L-serine + 15 L-glutamate + 11 L-glutamine + 13 L-aspartate + 14 L-alanine + 9 L-asparagine + 6 L-arginine + 10 L-threonine + L-cysteine + 2 L-tryptophan + 5 L-methionine + 15 L-leucine + 11 L-valine + 9 L-isoleucine + 16 L-lysine + 10 L-proline + 6 L-histidine + 11 L-phenylalanine + 6 L-tyrosine  (cytoplasm)

12693. KLMA_30047 folding into c
   KLMA 30047 peptide -> KLMA 30047 folding  (cytoplasm)

12694. KLMA_30047 Misfolding
   KLMA 30047 folding -> KLMA 30047 misfolding  (cytoplasm)

12695. KLMA_30047 Misfolding
   KLMA 30047 misfolding -> KLMA 30047 subunit  (cytoplasm)

12696. r_KLMA_30047_subunit_degradation
   676 ATP + 676 H2O + KLMA 30047 subunit -> 676 H+ + 676 ADP + 676 phosphate + 30 L-glycine + 39 L-serine + 37 L-glutamate + 34 L-glutamine + 27 L-aspartate + 36 L-alanine + 16 L-asparagine + 16 L-arginine + 39 L-threonine + 11 L-cysteine + 6 L-tryptophan + 13 L-methionine + 48 L-leucine + 40 L-valine + 32 L-isoleucine + 30 L-lysine + 15 L-proline + 17 L-histidine + 12 L-phenylalanine + 23 L-tyrosine  (cytoplasm)

12697. KLMA_30063 signal peptide recognition
   KLMA 30063 peptide -> KLMA 30063 translocate 1  (cytoplasm)

12698. KLMA_30063 signal peptide recognition
   KLMA 30063 translocate 1 -> KLMA 30063 translocate 2  (cytoplasm)

12699. Biding of KLMA_30063-SRPC-SRC to the translocator SEC61C SRCPC and SRC dissociation
   2 H2O + 2 GTP + KLMA 30063 translocate 2 -> H+ + 2 phosphate + 2 GDP + KLMA 30063 translocate 3  (cytoplasm)

12700. Biding of KLMA_30063-SRPC-SRC to the translocator SEC61C alternative SRCPC and SRC dissociation
   2 H2O + 2 GTP + KLMA 30063 translocate 2 -> H+ + 2 phosphate + 2 GDP + KLMA 30063 translocate 3  (cytoplasm)

12701. KLMA_30070 folding into c
   KLMA 30070 peptide -> KLMA 30070 folding  (cytoplasm)

12702. KLMA_30070 Misfolding
   KLMA 30070 folding -> KLMA 30070 misfolding  (cytoplasm)

12703. KLMA_30070 Misfolding
   KLMA 30070 misfolding -> KLMA 30070 subunit  (cytoplasm)

12704. r_KLMA_30070_subunit_degradation
   260 ATP + 260 H2O + KLMA 30070 subunit -> 260 H+ + 260 ADP + 260 phosphate + 12 L-glycine + 15 L-serine + 20 L-glutamate + 8 L-glutamine + 10 L-aspartate + 13 L-alanine + 7 L-asparagine + 13 L-arginine + 10 L-threonine + 4 L-cysteine + 2 L-tryptophan + 2 L-methionine + 22 L-leucine + 9 L-valine + 16 L-isoleucine + 14 L-lysine + 7 L-proline + 4 L-histidine + 6 L-phenylalanine + 7 L-tyrosine  (cytoplasm)

12705. KLMA_30071 folding into c
   KLMA 30071 peptide -> KLMA 30071 folding  (cytoplasm)

12706. KLMA_30071 Misfolding
   KLMA 30071 folding -> KLMA 30071 misfolding  (cytoplasm)

12707. KLMA_30071 Misfolding
   KLMA 30071 misfolding -> KLMA 30071 subunit  (cytoplasm)

12708. r_KLMA_30071_subunit_degradation
   889 ATP + 889 H2O + KLMA 30071 subunit -> 889 H+ + 889 ADP + 889 phosphate + 40 L-glycine + 53 L-serine + 52 L-glutamate + 27 L-glutamine + 37 L-aspartate + 35 L-alanine + 31 L-asparagine + 32 L-arginine + 44 L-threonine + 3 L-cysteine + L-tryptophan + 12 L-methionine + 71 L-leucine + 46 L-valine + 56 L-isoleucine + 56 L-lysine + 37 L-proline + 11 L-histidine + 25 L-phenylalanine + 16 L-tyrosine  (cytoplasm)

12709. sec_Vps1p_Chc1p_Clc1p_complex_formation
   KLMA 30071 folding + KLMA 20264 folding + KLMA 30180 folding -> sec Vps1p Chc1p Clc1p complex  (cytoplasm)

12710. KLMA_30073_Post_translation_PSTA_sec_RAC_complex
   KLMA 30073 peptide -> KLMA 30073 translocate 1  (cytoplasm)

12711. KLMA_30073_Post_translation_PSTA_sec_Ssa1_Ydj1_Snl1_complex
   ATP + H2O + KLMA 30073 translocate 1 -> H+ + ADP + phosphate + KLMA 30073 translocate 2  (cytoplasm)

12712. KLMA_30073_Post_translation_PSTA_sec_SEC61SEC63C_complex
   KLMA 30073 translocate 2 -> KLMA 30073 translocate 3  (cytoplasm)

12713. KLMA_30075 folding into c
   KLMA 30075 peptide -> KLMA 30075 folding  (cytoplasm)

12714. KLMA_30075 Misfolding
   KLMA 30075 folding -> KLMA 30075 misfolding  (cytoplasm)

12715. KLMA_30075 Misfolding
   KLMA 30075 misfolding -> KLMA 30075 subunit  (cytoplasm)

12716. r_KLMA_30075_subunit_degradation
   626 ATP + 626 H2O + KLMA 30075 subunit -> 626 H+ + 626 ADP + 626 phosphate + 21 L-glycine + 33 L-serine + 36 L-glutamate + 18 L-glutamine + 27 L-aspartate + 48 L-alanine + 16 L-asparagine + 28 L-arginine + 30 L-threonine + 4 L-cysteine + 7 L-tryptophan + 13 L-methionine + 53 L-leucine + 33 L-valine + 31 L-isoleucine + 24 L-lysine + 16 L-proline + 13 L-histidine + 22 L-phenylalanine + 10 L-tyrosine  (cytoplasm)

12717. KLMA_30086 folding into c
   KLMA 30086 peptide -> KLMA 30086 folding  (cytoplasm)

12718. KLMA_30086 Misfolding
   KLMA 30086 folding -> KLMA 30086 misfolding  (cytoplasm)

12719. KLMA_30086 Misfolding
   KLMA 30086 misfolding -> KLMA 30086 subunit  (cytoplasm)

12720. r_KLMA_30086_subunit_degradation
   374 ATP + 374 H2O + KLMA 30086 subunit -> 374 H+ + 374 ADP + 374 phosphate + 25 L-glycine + 13 L-serine + 28 L-glutamate + 8 L-glutamine + 14 L-aspartate + 18 L-alanine + 15 L-asparagine + 14 L-arginine + 21 L-threonine + 5 L-cysteine + 2 L-tryptophan + 6 L-methionine + 27 L-leucine + 22 L-valine + 9 L-isoleucine + 15 L-lysine + 7 L-proline + 14 L-histidine + 14 L-phenylalanine + 12 L-tyrosine  (cytoplasm)

12721. KLMA_30088 folding into c
   KLMA 30088 peptide -> KLMA 30088 folding  (cytoplasm)

12722. KLMA_30088 Misfolding
   KLMA 30088 folding -> KLMA 30088 misfolding  (cytoplasm)

12723. KLMA_30088 Misfolding
   KLMA 30088 misfolding -> KLMA 30088 subunit  (cytoplasm)

12724. r_KLMA_30088_subunit_degradation
   911 ATP + 911 H2O + KLMA 30088 subunit -> 911 H+ + 911 ADP + 911 phosphate + 53 L-glycine + 33 L-serine + 56 L-glutamate + 19 L-glutamine + 34 L-aspartate + 53 L-alanine + 31 L-asparagine + 23 L-arginine + 44 L-threonine + 7 L-cysteine + 11 L-tryptophan + 19 L-methionine + 58 L-leucine + 53 L-valine + 48 L-isoleucine + 64 L-lysine + 28 L-proline + 19 L-histidine + 17 L-phenylalanine + 32 L-tyrosine  (cytoplasm)

12725. KLMA_30093 signal peptide recognition
   KLMA 30093 peptide -> KLMA 30093 translocate 1  (cytoplasm)

12726. KLMA_30093 signal peptide recognition
   KLMA 30093 translocate 1 -> KLMA 30093 translocate 2  (cytoplasm)

12727. Biding of KLMA_30093-SRPC-SRC to the translocator SEC61C SRCPC and SRC dissociation
   2 H2O + 2 GTP + KLMA 30093 translocate 2 -> H+ + 2 phosphate + 2 GDP + KLMA 30093 translocate 3  (cytoplasm)

12728. Biding of KLMA_30093-SRPC-SRC to the translocator SEC61C alternative SRCPC and SRC dissociation
   2 H2O + 2 GTP + KLMA 30093 translocate 2 -> H+ + 2 phosphate + 2 GDP + KLMA 30093 translocate 3  (cytoplasm)

12729. KLMA_30099 folding into c
   KLMA 30099 peptide -> KLMA 30099 folding  (cytoplasm)

12730. KLMA_30099 Misfolding
   KLMA 30099 folding -> KLMA 30099 misfolding  (cytoplasm)

12731. KLMA_30099 Misfolding
   KLMA 30099 misfolding -> KLMA 30099 subunit  (cytoplasm)

12732. r_KLMA_30099_subunit_degradation
   735 ATP + 735 H2O + KLMA 30099 subunit -> 735 H+ + 735 ADP + 735 phosphate + 56 L-glycine + 34 L-serine + 39 L-glutamate + 20 L-glutamine + 30 L-aspartate + 42 L-alanine + 23 L-asparagine + 19 L-arginine + 37 L-threonine + 5 L-cysteine + 5 L-tryptophan + 6 L-methionine + 44 L-leucine + 37 L-valine + 36 L-isoleucine + 40 L-lysine + 27 L-proline + 13 L-histidine + 27 L-phenylalanine + 27 L-tyrosine  (cytoplasm)

12733. KLMA_30107 signal peptide recognition
   KLMA 30107 peptide -> KLMA 30107 translocate 1  (cytoplasm)

12734. KLMA_30107 signal peptide recognition
   KLMA 30107 translocate 1 -> KLMA 30107 translocate 2  (cytoplasm)

12735. Biding of KLMA_30107-SRPC-SRC to the translocator SEC61C SRCPC and SRC dissociation
   2 H2O + 2 GTP + KLMA 30107 translocate 2 -> H+ + 2 phosphate + 2 GDP + KLMA 30107 translocate 3  (cytoplasm)

12736. Biding of KLMA_30107-SRPC-SRC to the translocator SEC61C alternative SRCPC and SRC dissociation
   2 H2O + 2 GTP + KLMA 30107 translocate 2 -> H+ + 2 phosphate + 2 GDP + KLMA 30107 translocate 3  (cytoplasm)

12737. KLMA_30111 folding into c
   KLMA 30111 peptide -> KLMA 30111 folding  (cytoplasm)

12738. KLMA_30111 Misfolding
   KLMA 30111 folding -> KLMA 30111 misfolding  (cytoplasm)

12739. KLMA_30111 Misfolding
   KLMA 30111 misfolding -> KLMA 30111 subunit  (cytoplasm)

12740. r_KLMA_30111_subunit_degradation
   566 ATP + 566 H2O + KLMA 30111 subunit -> 566 H+ + 566 ADP + 566 phosphate + 33 L-glycine + 34 L-serine + 22 L-glutamate + 27 L-glutamine + 21 L-aspartate + 28 L-alanine + 20 L-asparagine + 13 L-arginine + 26 L-threonine + 9 L-cysteine + 5 L-tryptophan + 6 L-methionine + 50 L-leucine + 37 L-valine + 25 L-isoleucine + 26 L-lysine + 16 L-proline + 16 L-histidine + 12 L-phenylalanine + 11 L-tyrosine  (cytoplasm)

12741. KLMA_30124_Post_translation_PSTB_sec_Sgt2_Get4_Get5_complex
   KLMA 30124 peptide -> KLMA 30124 translocate 1  (cytoplasm)

12742. KLMA_30124_Post_translation_PSTB_sec_Get3_complex
   ATP + H2O + KLMA 30124 translocate 1 -> H+ + ADP + phosphate + KLMA 30124 translocate 2  (cytoplasm)

12743. KLMA_30136 folding into c
   KLMA 30136 peptide -> KLMA 30136 folding  (cytoplasm)